blankName (saracardoso/Metabolic_Models): Transport reactions (part 8 of 22)
Organism: Homo sapiens
4034 reactions and 586 genes.

- Na+ [extracellular] + threonine [cytosol] + valine [extracellular] -> Na+ [cytosol] + threonine [extracellular] + valine [cytosol]. MAR05779, encoded by SLC7A6. PMID 14770309, 14770310. MetaNetX MNXR105781.
- valine [cytosol] -> valine [extracellular]. MAR05089, encoded by (SLC7A8 and SLC3A2) or SLC7A2 or SLC7A5 or SLC36A1 or SLC7A1 or SLC43A1 or SLC7A7 or SLC7A3 or SLC43A2. PMID 12930836, 16288981, 911815, 10049700, 10574970, 11389679, 11557028, 11564694, 12824232, 14574404. MetaNetX MNXR105190. Closed in the default model.
- Na+ [extracellular] + valine [extracellular] -> Na+ [cytosol] + valine [cytosol]. MAR05314, encoded by SLC6A15 or SLC6A19 or SLC6A14. PMID 12930836, 17322374. MetaNetX MNXR105189. Closed in the default model.
- tryptophan [cytosol] + valine [extracellular] <-> tryptophan [extracellular] + valine [cytosol]. MAR05529, encoded by SLC7A5 or ABCA1. PMID 14770309, 14770310. MetaNetX MNXR105567.
- Na+ [extracellular] + tryptophan [extracellular] -> Na+ [cytosol] + tryptophan [cytosol]. MAR05317, encoded by SLC6A19 or SLC6A14. MetaNetX MNXR104951. Closed in the default model.
- tryptophan [cytosol] -> tryptophan [extracellular]. MAR05080, encoded by (SLC7A8 and SLC3A2) or SLC7A2 or SLC7A5 or SLC16A10 or SLC36A1 or SLC7A1 or SLC43A1 or SLC7A7 or SLC7A3 or SLC43A2. PMID 12930836, 16288981, 911815, 10049700, 10574970, 11389679, 11557028, 11564694, 12824232, 14574404. MetaNetX MNXR104949. Closed in the default model.
- tryptophan [cytosol] + tyrosine [extracellular] <-> tryptophan [extracellular] + tyrosine [cytosol]. MAR05524, encoded by SLC7A5. PMID 14770309, 14770310. MetaNetX MNXR105562.
- Na+ [extracellular] + tryptophan [extracellular] + tyrosine [cytosol] -> Na+ [cytosol] + tryptophan [cytosol] + tyrosine [extracellular]. MAR05668, encoded by SLC7A6 or SLC7A5. PMID 14770309, 14770310. MetaNetX MNXR105680.
- Na+ [extracellular] + tryptophan [cytosol] + tyrosine [extracellular] -> Na+ [cytosol] + tryptophan [extracellular] + tyrosine [cytosol]. MAR05697, encoded by SLC7A6. PMID 14770309, 14770310. MetaNetX MNXR105709.
- Na+ [extracellular] + tryptophan [extracellular] + valine [cytosol] -> Na+ [cytosol] + tryptophan [cytosol] + valine [extracellular]. MAR05673, encoded by SLC7A6 or SLC7A5. PMID 14770309, 14770310. MetaNetX MNXR105685.
- Na+ [extracellular] + tryptophan [cytosol] + valine [extracellular] -> Na+ [cytosol] + tryptophan [extracellular] + valine [cytosol]. MAR05772, encoded by SLC7A6. PMID 14770309, 14770310. MetaNetX MNXR105774.
- chloride [extracellular] + 2 Na+ [extracellular] + tryptophan [extracellular] -> chloride [cytosol] + 2 Na+ [cytosol] + tryptophan [cytosol]. Transport of L-Tryptophan by Atb0 Transporter, encoded by SLC6A14. PMID 18195088. MetaNetX MNXR104942. Closed in the default model.
- tryptophan [cytosol] + 3-hydroxy-L-kynurenine [extracellular] <-> 3-hydroxy-L-kynurenine [cytosol] + tryptophan [extracellular]. Transport of 3-Hydroxy-L-Kynurenine, encoded by SLC7A5.
- chloride [extracellular] + Na+ [extracellular] + tryptophan [extracellular] -> chloride [cytosol] + Na+ [cytosol] + tryptophan [cytosol]. Tyrptophan Transport by B0At3, encoded by CLTRN and SLC6A18. Closed in the default model.
- tyrosine [cytosol] + valine [extracellular] <-> tyrosine [extracellular] + valine [cytosol]. MAR05546, encoded by SLC7A5. PMID 14770309, 14770310. MetaNetX MNXR105577.
- Na+ [extracellular] + tyrosine [extracellular] -> Na+ [cytosol] + tyrosine [cytosol]. MAR05318, encoded by SLC6A19 or SLC6A14. MetaNetX MNXR105004. Closed in the default model.
- tyrosine [cytosol] -> tyrosine [extracellular]. MAR05074, encoded by (SLC7A8 and SLC3A2) or SLC7A2 or SLC7A5 or SLC16A10 or SLC36A1 or SLC7A1 or SLC43A1 or SLC7A7 or SLC7A3 or SLC43A2. PMID 12930836, 16288981, 911815, 10049700, 10574970, 11389679, 11557028, 11564694, 12824232, 14574404. MetaNetX MNXR105002. Closed in the default model.
- Na+ [extracellular] + tyrosine [extracellular] + valine [cytosol] -> Na+ [cytosol] + tyrosine [cytosol] + valine [extracellular]. MAR05703, encoded by SLC7A6. PMID 14770309, 14770310. MetaNetX MNXR105715.
- Na+ [extracellular] + tyrosine [cytosol] + valine [extracellular] -> Na+ [cytosol] + tyrosine [extracellular] + valine [cytosol]. MAR05774, encoded by SLC7A6. PMID 14770309, 14770310. MetaNetX MNXR105776.
- chloride [extracellular] + 2 Na+ [extracellular] + tyrosine [extracellular] -> chloride [cytosol] + 2 Na+ [cytosol] + tyrosine [cytosol]. Transport of L-Tyrosine by Atb0 Transporter, encoded by SLC6A14. PMID 18195088. MetaNetX MNXR104989. Closed in the default model.
- tyrosine [cytosol] + H+ [inner mitochondria] -> H+ [mitochondria] + tyrosine [mitochondria]. MAR05099, no gene assigned. PMID 12930836, 16288981, 911815, 10049700, 10574970, 11389679, 11557028, 11564694, 12824232, 14574404. MetaNetX MNXR105002. Closed in the default model.
- tyrosine [cytosol] -> tyrosine [mitochondria]. Vesicular Transport, no gene assigned. PMID 10049700, 10574970, 11389679, 11557028, 11564694, 12824232, 12930836, 14574404, 16288981, 911815. MetaNetX MNXR105002.
- chloride [extracellular] + Na+ [extracellular] + tyrosine [extracellular] -> chloride [cytosol] + Na+ [cytosol] + tyrosine [cytosol]. Tyrosine Transport by B0At3, encoded by CLTRN and SLC6A18. Closed in the default model.
- valine [cytosol] + H+ [inner mitochondria] -> H+ [mitochondria] + valine [mitochondria]. MAR05118, no gene assigned. MetaNetX MNXR105190. Closed in the default model.
- valine [cytosol] <-> valine [mitochondria]. Valine Reversible Mitochondrial Transport, no gene assigned. PMID 11004451. MetaNetX MNXR105190.
- chloride [extracellular] + 2 Na+ [extracellular] + valine [extracellular] -> chloride [cytosol] + 2 Na+ [cytosol] + valine [cytosol]. MAR09598, encoded by SLC6A9 or SLC6A14. Closed in the default model.
- chloride [extracellular] + Na+ [extracellular] + valine [extracellular] -> chloride [cytosol] + Na+ [cytosol] + valine [cytosol]. Valine Transport by B0At3, encoded by CLTRN and SLC6A18. Closed in the default model.
- ornithine [extracellular] + threonine [cytosol] -> ornithine [cytosol] + threonine [extracellular]. MAR05952, encoded by SLC7A9 and SLC7A6 and SLC3A1. PMID 14770309, 14770310. MetaNetX MNXR105946. Closed in the default model.
- threonine [cytosol] -> threonine [mitochondria]. MAR05117, no gene assigned. PMID 911815, 12930836, 16288981. MetaNetX MNXR104852. Closed in the default model.
- chloride [extracellular] + methionine [extracellular] + 2 Na+ [extracellular] -> chloride [cytosol] + methionine [cytosol] + 2 Na+ [cytosol]. MAR09597, encoded by SLC6A9 or SLC6A14. Closed in the default model.
- chloride [extracellular] + methionine [extracellular] + Na+ [extracellular] -> chloride [cytosol] + methionine [cytosol] + Na+ [cytosol]. Methionine Transport by B0At3, encoded by CLTRN and SLC6A18. Closed in the default model.
- lysine [extracellular] + Na+ [extracellular] -> lysine [cytosol] + Na+ [cytosol]. MAR08917, encoded by SLC22A5 or SLC6A14. MetaNetX MNXR101268.
- chloride [extracellular] + lysine [extracellular] + 2 Na+ [extracellular] -> chloride [cytosol] + lysine [cytosol] + 2 Na+ [cytosol]. MAR09596, encoded by SLC6A9 or SLC6A14. Closed in the default model.
- H+ [cytosol] + ornithine [mitochondria] -> H+ [mitochondria] + ornithine [cytosol]. MAR05105, encoded by SLC25A15 or SLC25A2. PMID 14598172, 8132483. Closed in the default model.
- citrulline [cytosol] + ornithine [mitochondria] -> citrulline [mitochondria] + ornithine [cytosol]. Mitochondrial Carrier (Mc) Tcdb:2.A.29.19.1, encoded by SLC25A2. PMID 14770309, 14770310. MetaNetX MNXR105405. Closed in the default model.
- citrulline [mitochondria] -> citrulline [cytosol]. Citrulline Mitochondrial Transport via Proton Antiport (EC 3.2.1.14), encoded by SLC25A15 or SLC25A2. PMID 14598172. MetaNetX MNXR96735. Closed in the default model.
- arginine [cytosol] + H+ [extracellular] + phenylalanine [extracellular] -> arginine [extracellular] + H+ [cytosol] + phenylalanine [cytosol]. Transport of Phenylalanine by Y+Lat1 Or Y+Lat2 with Symport of H, encoded by (SLC7A6 and SLC3A2) or (SLC7A7 and SLC3A2). PMID 11546643, 18195088. MetaNetX MNXR102638.
- phenylalanine [cytosol] + H+ [inner mitochondria] -> H+ [mitochondria] + phenylalanine [mitochondria]. MAR05115, no gene assigned. MetaNetX MNXR102635.
- phenylalanine [mitochondria] + H+ [inner mitochondria] -> H+ [mitochondria] + phenylalanine [cytosol]. MAR05116, no gene assigned. MetaNetX MNXR105473. Closed in the default model.
- phenylalanine [cytosol] + 3-Methylhistidine [extracellular] -> phenylalanine [extracellular] + 3-Methylhistidine [cytosol]. Transport of Methyl-Histidine by System L Transport (Lat2) (EC 3.1.1.4), no gene assigned. PMID 2506342. Closed in the default model.
- chloride [extracellular] + Na+ [extracellular] + phenylalanine [extracellular] -> chloride [cytosol] + Na+ [cytosol] + phenylalanine [cytosol]. Phenylalanine Transport by B0At3, encoded by CLTRN and SLC6A18. Closed in the default model.
- Na+ [cytosol] + 3-Methylhistidine [cytosol] <-> Na+ [extracellular] + 3-Methylhistidine [extracellular]. Transport of Methyl-Histidine by System N Transport (EC 3.1.1.4), no gene assigned. PMID 2506342.
- leucine [cytosol] + 3-Methylhistidine [extracellular] -> leucine [extracellular] + 3-Methylhistidine [cytosol]. Transport of Methyl-Histidine by System L Transport (Lat1) (EC 3.1.1.4), no gene assigned. PMID 2506342. Closed in the default model.
- histidine [cytosol] + H+ [inner mitochondria] -> H+ [mitochondria] + histidine [mitochondria]. MAR06325, encoded by SLC25A2. MetaNetX MNXR100645. Closed in the default model.
- histidine [mitochondria] + H+ [inner mitochondria] -> H+ [mitochondria] + histidine [cytosol]. MAR06326, encoded by SLC25A2. PMID 14598172, 8132483. MetaNetX MNXR100647. Closed in the default model.
- chloride [extracellular] + histidine [extracellular] + 2 Na+ [extracellular] -> chloride [cytosol] + histidine [cytosol] + 2 Na+ [cytosol]. MAR09593, encoded by SLC6A9 or SLC6A14. Closed in the default model.
- glutamine [extracellular] + H+ [cytosol] + Na+ [extracellular] -> glutamine [cytosol] + H+ [extracellular] + Na+ [cytosol]. MAR06380, encoded by SLC38A5 or SLC38A1 or SLC38A2 or SLC38A4 or SLC6A14. PMID 12845534. MetaNetX MNXR100261. Closed in the default model.
- chloride [extracellular] + glutamine [extracellular] + 2 Na+ [extracellular] -> chloride [cytosol] + glutamine [cytosol] + 2 Na+ [cytosol]. Transport of L-Glutamine by Atb0 Transporter, encoded by SLC6A14. PMID 18195088. MetaNetX MNXR100248. Closed in the default model.
- chloride [extracellular] + glutamine [extracellular] + Na+ [extracellular] -> chloride [cytosol] + glutamine [cytosol] + Na+ [cytosol]. Glutamine Transport by B0At3, encoded by CLTRN and SLC6A18. Closed in the default model.
- cysteine [extracellular] + Na+ [extracellular] -> cysteine [cytosol] + Na+ [cytosol]. MAR06377, encoded by SLC6A15 or SLC1A5 or SLC1A4 or SLC38A4 or SLC6A19 or SLC6A14. PMID 12845534, 10823827, 11452978, 15632147. MetaNetX MNXR97028. Closed in the default model.
- chloride [extracellular] + cysteine [extracellular] + 2 Na+ [extracellular] -> chloride [cytosol] + cysteine [cytosol] + 2 Na+ [cytosol]. MAR09599, encoded by SLC6A9 or SLC6A14. Closed in the default model.
- chloride [extracellular] + cysteine [extracellular] + Na+ [extracellular] -> chloride [cytosol] + cysteine [cytosol] + Na+ [cytosol]. Cysteine Transport by B0At3, encoded by CLTRN and SLC6A18. Closed in the default model.
- putrescine [extracellular] -> putrescine [cytosol]. Diffusion of Putriscine into the Endothelial Cells, no gene assigned. PMID 9505881, 11564949. MetaNetX MNXR103339. Closed in the default model.
- putrescine [cytosol] <-> putrescine [mitochondria]. MAR04959, no gene assigned. PMID 1526979. MetaNetX MNXR103339.
- alanine [extracellular] + Na+ [extracellular] + trans-4-hydroxy-L-proline [cytosol] -> alanine [cytosol] + Na+ [cytosol] + trans-4-hydroxy-L-proline [extracellular]. Transport of Hydroxy-Proline, encoded by SLC1A4. PMID 14502423, 17475673. MetaNetX MNXR95021.
- chloride [extracellular] + 2 Na+ [extracellular] + trans-4-hydroxy-L-proline [extracellular] -> chloride [cytosol] + 2 Na+ [cytosol] + trans-4-hydroxy-L-proline [cytosol]. Transport of L-Oh-Proline by the Apical Imino Amino Acid Transporters in Kidney And Intestine, encoded by CLTRN and SLC6A20. PMID 19657969, 15632147, 18195088, 18400692, 19184091. MetaNetX MNXR95046.
- trans-4-hydroxy-L-proline [extracellular] <-> trans-4-hydroxy-L-proline [mitochondria]. Transport of Trans-4-Hydroxy-L-Proline, no gene assigned. MetaNetX MNXR95022.
- alanine [extracellular] + chloride [extracellular] + Na+ [extracellular] -> alanine [cytosol] + chloride [cytosol] + Na+ [cytosol]. Alanine Transport by B0At3, encoded by CLTRN and SLC6A18. Closed in the default model.
- beta-alanine [extracellular] + chloride [extracellular] + 2 Na+ [extracellular] -> beta-alanine [cytosol] + chloride [cytosol] + 2 Na+ [cytosol]. MAR09601, encoded by SLC6A6 or SLC6A9 or SLC6A14. Closed in the default model.
- ATP [cytosol] + 3 beta-alanine [cytosol] + H2O [cytosol] -> ADP [cytosol] + 3 beta-alanine [extracellular] + H+ [cytosol] + Pi [cytosol]. MAR07736, encoded by SLC32A1. MetaNetX MNXR96211.
- beta-alanine [extracellular] -> beta-alanine [cytosol]. MAR04952, no gene assigned. PMID 10721894, 11787643, 12269802, 12504794, 16955229, 17401668, 18599538, 3132542, 487087, 551321, 6418146, 7731061, 8010975, 8382624, 8654117, 8899554, 911815, 917262. MetaNetX MNXR95682.
- beta-alanine [cytosol] <-> beta-alanine [mitochondria]. MAR04953, no gene assigned. PMID 10721894, 11787643, 12269802, 12504794, 16955229, 17401668, 18599538, 3132542, 487087, 551321, 6418146, 7731061, 8010975, 8382624, 8654117, 8899554, 911815, 917262. MetaNetX MNXR95682.
- ATP [cytosol] + beta-alanine [cytosol] + H2O [cytosol] -> ADP [cytosol] + beta-alanine [extracellular] + H+ [cytosol] + Pi [cytosol]. B-Alanine Secretion via Secretory Vesicle (ATP Driven) (EC 2.3.1.65), encoded by SLC32A1. PMID 12750892, 15383652. MetaNetX MNXR96211.
- beta-alanine [extracellular] + 2 chloride [extracellular] + 3 Na+ [extracellular] -> beta-alanine [cytosol] + 2 chloride [cytosol] + 3 Na+ [cytosol]. MAR09602, encoded by SLC6A12. Closed in the default model.
- beta-alanine [extracellular] + H+ [extracellular] -> beta-alanine [cytosol] + H+ [cytosol]. Transport of Beta Alanine by Pat1 in Renal And Intestinal Cells, encoded by SLC36A1. PMID 17123464, 18400692, 11390972, 15345686, 18195088. Rhea 29461, 29459; MetaNetX MNXR96212. Closed in the default model.
- betaine [extracellular] + 2 chloride [extracellular] + 3 Na+ [extracellular] -> betaine [cytosol] + 2 chloride [cytosol] + 3 Na+ [cytosol]. MAR09603, encoded by SLC6A12. Closed in the default model.
- 4-aminobutyrate [extracellular] + 2 chloride [extracellular] + 3 Na+ [extracellular] -> 4-aminobutyrate [cytosol] + 2 chloride [cytosol] + 3 Na+ [cytosol]. MAR09604, encoded by SLC6A12. Closed in the default model.
- 3 4-aminobutyrate [cytosol] + ATP [cytosol] + H2O [cytosol] -> 3 4-aminobutyrate [extracellular] + ADP [cytosol] + H+ [cytosol] + Pi [cytosol]. MAR07738, encoded by SLC32A1. MetaNetX MNXR99916.
- 4-aminobutyrate [extracellular] + 2 Na+ [extracellular] -> 4-aminobutyrate [cytosol] + 2 Na+ [cytosol]. MAR04691, encoded by SLC6A13 or SLC6A12 or SLC6A11 or SLC6A1.
- 4-aminobutyrate [cytosol] <-> 4-aminobutyrate [mitochondria]. MAR04692, no gene assigned. MetaNetX MNXR94993.
- 4-aminobutyrate [cytosol] + ATP [cytosol] + H2O [cytosol] -> 4-aminobutyrate [extracellular] + ADP [cytosol] + H+ [cytosol] + Pi [cytosol]. GABA Secretion via Secretory Vesicle (ATP Driven), encoded by SLC32A1. PMID 12750892, 15383652. MetaNetX MNXR99916.
- 4-aminobutyrate [extracellular] + H+ [extracellular] -> 4-aminobutyrate [cytosol] + H+ [cytosol]. MAR08354, encoded by SLC36A1. MetaNetX MNXR94994. Closed in the default model.
- 4-aminobutyrate [extracellular] + chloride [extracellular] + 2 Na+ [extracellular] -> 4-aminobutyrate [cytosol] + chloride [cytosol] + 2 Na+ [cytosol]. MAR09613, encoded by SLC6A13 or SLC6A11 or SLC6A1. Closed in the default model.
- 4-aminobutyrate [extracellular] + chloride [extracellular] + Na+ [extracellular] -> 4-aminobutyrate [cytosol] + chloride [cytosol] + Na+ [cytosol]. GABA Transport by Bgt, encoded by SLC6A12. Closed in the default model.
- chloride [extracellular] + choline [extracellular] + Na+ [extracellular] -> chloride [cytosol] + choline [cytosol] + Na+ [cytosol]. MAR09620, encoded by SLC5A7. Closed in the default model.
- choline [cytosol] <-> choline [extracellular]. MAR04954, encoded by SLC44A1 or SLC22A2 or SLC44A2 or SLC44A5 or SLC44A3 or SLC22A1 or SLC22A5 or SLC44A4. PMID 16636297, 18632827, 8707261. Rhea 32754, 32751; MetaNetX MNXR96693.
- choline [extracellular] + Na+ [extracellular] -> choline [cytosol] + Na+ [cytosol]. MAR07734, encoded by SLC5A7. MetaNetX MNXR96707. Closed in the default model.
- choline [cytosol] -> choline [mitochondria]. MAR08657, no gene assigned. Rhea 32754, 32751; MetaNetX MNXR96694. Closed in the default model.
- choline [cytosol] -> choline [nucleus]. MAR08361, no gene assigned. Rhea 32754, 32751; MetaNetX MNXR96693. Closed in the default model.
- choline [cytosol] -> choline [Golgi apparatus]. MAR08524, no gene assigned. Rhea 32754, 32751; MetaNetX MNXR96693. Closed in the default model.
- choline [cytosol] -> choline [endoplasmic reticulum]. MAR08526, no gene assigned. Rhea 32754, 32751; MetaNetX MNXR96693. Closed in the default model.
- 2 chloride [extracellular] + H2O [cytosol] -> 2 chloride [cytosol] + H2O [extracellular]. Chloride Transport via Hydroxide Antiport (2:1) (EC 2.7.3.2), encoded by SLC26A6. PMID 12759755. MetaNetX MNXR96768.
- chloride [extracellular] + Na+ [extracellular] + taurine [extracellular] -> chloride [cytosol] + Na+ [cytosol] + taurine [cytosol]. Neurotransmitter:Sodium Symporter (Nss) Tcdb:2.A.22.3.3 (EC 2.3.1.86), encoded by SLC6A6. PMID 12719981.
- taurine [cytosol] <-> taurine [peroxisome]. MAR04986, encoded by SLC6A6. MetaNetX MNXR104733.
- Na+ [cytosol] + taurine [cytosol] <-> Na+ [peroxisome] + taurine [peroxisome]. MAR05452, encoded by SLC6A6. MetaNetX MNXR104735.
- taurine [cytosol] -> taurine [extracellular]. Secretion of Taurine, no gene assigned. PMID 14992263. MetaNetX MNXR104733.
- 2 Na+ [extracellular] + taurine [extracellular] -> 2 Na+ [cytosol] + taurine [cytosol]. MAR05451, encoded by SLC6A6.
- H+ [extracellular] + taurine [extracellular] -> H+ [cytosol] + taurine [cytosol]. Transport of Taurine by Pat1, encoded by SLC36A1. PMID 19074966, 18195088, 18400692, 15345686, 17123464, 11416204. MetaNetX MNXR104731. Closed in the default model.
- chloride [extracellular] + 2 Na+ [extracellular] + guanidinoacetate [extracellular] -> chloride [cytosol] + guanidinoacetate [cytosol] + 2 Na+ [cytosol]. Transport of Guanidinoacetic Acid, no gene assigned. Closed in the default model.
- guanidinoacetate [extracellular] <-> guanidinoacetate [cytosol]. Transport of Guanidinoacetic Acid, no gene assigned.
- chloride [extracellular] + 2 Na+ [extracellular] + 3-ureidopropionate [extracellular] -> 3-ureidopropionate [cytosol] + chloride [cytosol] + 2 Na+ [cytosol]. Transport of 3-Ureidopropionate, no gene assigned. Closed in the default model.
- chloride [extracellular] + L-carnitine [extracellular] + 2 Na+ [extracellular] -> chloride [cytosol] + L-carnitine [cytosol] + 2 Na+ [cytosol]. Carnitine Transport by Atb0, encoded by SLC6A14. Closed in the default model.
- L-carnitine [cytosol] <-> L-carnitine [extracellular]. MAR08676, encoded by SLC22A4 or SLC22A5. MetaNetX MNXR96910.
- L-carnitine [extracellular] + Na+ [extracellular] -> L-carnitine [cytosol] + Na+ [cytosol]. MAR08677, encoded by SLC22A16 or SLC22A15 or SLC22A5. MetaNetX MNXR96433. Closed in the default model.
- butyryl-CoA [mitochondria] + L-carnitine [cytosol] <-> butyryl-CoA [cytosol] + L-carnitine [mitochondria]. MAR00158, encoded by ELOVL5 or AGPAT4 or PNPLA3 or TAFAZZIN or LPCAT3 or LPGAT1 or MBOAT7 or ESCO1 or MBOAT2 or EGFR or OXSM or AGPAT3 or SLC33A1 or ELOVL6 or ESCO2 or LPCAT4 or HYAL3 or ELOVL2. PMID 14598172, 6361812, 8132483. MetaNetX MNXR105470.
- butyryl-CoA [cytosol] -> butyryl-CoA [mitochondria]. MAR00157, no gene assigned. Closed in the default model.
- L-carnitine [mitochondria] + palmitolate [cytosol] <-> L-carnitine [cytosol] + palmitolate [mitochondria]. Transport of Hexadecenoate (N-C16:1) via Carnitine Antiport, Mitochondrial (EC 2.7.1.91), no gene assigned. PMID 22041191.
- L-carnitine [cytosol] -> L-carnitine [mitochondria]. MAR02590, encoded by SLC25A20 or SLC22A5. PMID 10460205, 1296165, 16288981, 17466261, 2199597, 6219439, 6361812, 8353366. MetaNetX MNXR95412. Closed in the default model.
- L-carnitine [cytosol] <-> L-carnitine [peroxisome]. MAR03026, encoded by SLC22A5. PMID 10460205, 1296165, 16288981, 17466261, 2199597, 6219439, 6361812, 8353366.
- L-carnitine [cytosol] + L-palmitoylcarnitine [peroxisome] <-> L-carnitine [peroxisome] + L-palmitoylcarnitine [cytosol]. Facilitated Diffusion, no gene assigned. PMID 14598172, 1735445, 18406340, 1988962, 2351134, 2355017, 6361812, 7892212, 8132483. MetaNetX MNXR105417.
- butyryl-CoA + L-carnitine <-> CoA + O-butanoylcarnitine in the peroxisome. Esterification of Butyrylcoa to Butyrylcarnitine for Transport, encoded by CROT. PMID 11356164, 15492013.
- O-butanoylcarnitine [peroxisome] <-> O-butanoylcarnitine [cytosol]. Transport of Bytyrylcarnitine from Peroxisomes, encoded by SLC25A20. PMID 11257506.
- O-butanoylcarnitine [cytosol] -> O-butanoylcarnitine [mitochondria]. Transport of Bytyrylcarnitine into Mitochondrial Matrix, encoded by SLC25A20. PMID 11257506. MetaNetX MNXR96415. Closed in the default model.
- O-butanoylcarnitine [extracellular] <-> O-butanoylcarnitine [cytosol]. Transport of Butyryl Carnitine, no gene assigned.
- hexanoyl-CoA + L-carnitine <-> CoA + Hexanoyl Carnitine in the peroxisome. Esterification of Of Hexanoylcoa for Transport into Cytosol, encoded by CROT. PMID 15492013.
- Hexanoyl Carnitine [peroxisome] <-> Hexanoyl Carnitine [cytosol]. Transport of Hexanoylcarnitine into Cytosol, encoded by SLC25A20. PMID 11257506.
- Hexanoyl Carnitine [extracellular] <-> Hexanoyl Carnitine [cytosol]. Transport of Hexanoyl Carnitine, no gene assigned.
- L-palmitoylcarnitine [cytosol] + Na+ [cytosol] -> Na+ [extracellular] + L-palmitoylcarnitine [extracellular]. Transport of L-Palmitoylcarnitine, encoded by SLC22A5.
- L-palmitoylcarnitine [extracellular] <-> L-palmitoylcarnitine [cytosol]. Transport of L-Palmitoylcarnitine, no gene assigned.
- L-carnitine [cytosol] <-> L-carnitine [endoplasmic reticulum]. MAR02777, encoded by SLC22A5. PMID 10460205, 1296165, 16288981, 17466261, 2199597, 6219439, 6361812, 8353366. MetaNetX MNXR96906.
- arachidonate [cytosol] + L-carnitine [endoplasmic reticulum] -> arachidonate [endoplasmic reticulum] + L-carnitine [cytosol]. Utilized Transport, no gene assigned. PMID 17466261. MetaNetX MNXR106317. Closed in the default model.
- H+ [extracellular] + L-carnitine [cytosol] -> H+ [cytosol] + L-carnitine [extracellular]. L-Carnitine Outward Transport (H+ Antiport), encoded by SLC22A4. PMID 12883891. MetaNetX MNXR96910. Closed in the default model.
- L-carnitine [extracellular] + palmitolate [cytosol] -> L-carnitine [cytosol] + palmitolate [extracellular]. Transport of Hexadecenoate (N-C16:1) via Carnitine Antiport (EC 2.7.8.27), no gene assigned. PMID 22041191. Closed in the default model.
- L-carnitine [cytosol] + linoleic-carnitine [peroxisome] -> L-carnitine [peroxisome] + linoleic-carnitine [cytosol]. Facilitated Diffusion, no gene assigned. PMID 14598172, 1735445, 18406340, 1988962, 2351134, 2355017, 6361812, 7892212, 8132483. MetaNetX MNXR105419.
- linoleic-carnitine [cytosol] + Na+ [cytosol] -> Na+ [extracellular] + linoleic-carnitine [extracellular]. Transport of Linoleyl Carnitine, Sodium Symport (EC 3.1.1.4), no gene assigned. Closed in the default model.
- linoleic-carnitine [cytosol] <-> linoleic-carnitine [extracellular]. Transport of Linoleyl Carnitine, Diffusion, no gene assigned.
- linoleic-carnitine [extracellular] -> linoleic-carnitine [cytosol]. Transport of Linoleyl Carnitine, no gene assigned. Closed in the default model.
- L-carnitine [cytosol] + arachidonyl-carnitine [peroxisome] -> arachidonyl-carnitine [cytosol] + L-carnitine [peroxisome]. Facilitated Diffusion, no gene assigned. PMID 14598172, 1735445, 18406340, 1988962, 2351134, 2355017, 6361812, 7892212, 8132483. MetaNetX MNXR105421.
- L-carnitine [endoplasmic reticulum] + palmitate [cytosol] <-> L-carnitine [cytosol] + palmitate [endoplasmic reticulum]. Utilized Transport, no gene assigned. PMID 17466261. MetaNetX MNXR106318.
- gamma-linolenate [endoplasmic reticulum] + L-carnitine [cytosol] -> gamma-linolenate [cytosol] + L-carnitine [endoplasmic reticulum]. Utilized Transport, no gene assigned. PMID 17466261. MetaNetX MNXR106322. Closed in the default model.
- ATP [cytosol] + gamma-linolenate [cytosol] + H2O [cytosol] -> ADP [cytosol] + gamma-linolenate [extracellular] + H+ [cytosol] + Pi [cytosol]. MAR00403, encoded by ABCA1. PMID 16858612. MetaNetX MNXR105492.
- 0.0001 (10Z)-heptadecenoic acid + 0.0023 (11Z,14Z)-eicosadienoic acid + 0.0003 (11Z,14Z,17Z)-eicosatrienoic acid + 0.0002 (13Z)-eicosenoic acid + 0.003 (13Z)-octadecenoic acid + 0.0001 (13Z,16Z)-docosadienoic acid + 0.0001 (4Z,7Z,10Z,13Z,16Z)-DPA + 0.0001 (6Z,9Z)-octadecadienoic acid + 0.0001 (6Z,9Z,12Z,15Z,18Z)-TPA + 0.0001 (6Z,9Z,12Z,15Z,18Z,21Z)-THA + 0.0001 (7Z)-octadecenoic acid + 0.0004 (7Z)-tetradecenoic acid + 0.0023 (9E)-tetradecenoic acid + 0.0001 (9Z,12Z,15Z,18Z)-TTA + 0.0001 (9Z,12Z,15Z,18Z,21Z)-TPA + 0.0001 10,13,16,19-docosatetraenoic acid + 0.0001 10,13,16-docosatriynoic acid + 0.0001 12,15,18,21-tetracosatetraenoic acid + 0.0001 13,16,19-docosatrienoic acid + 0.0045 7-palmitoleic acid + 0.0002 8,11-eicosadienoic acid + 0.001 9-eicosenoic acid + 0.0037 9-heptadecylenic acid + 0.0008 adrenic acid + 0.0051 arachidonate + 0.0002 behenic acid + 0.0001 cerotic acid + 0.0001 cis-cetoleic acid + 0.0002 cis-erucic acid + 0.0046 cis-gondoic acid + 0.0204 cis-vaccenic acid + 0.0012 DHA + 0.0021 dihomo-gamma-linolenate + 0.0009 DPA + 0.0009 eicosanoate + 0.0001 elaidate + 0.0009 EPA + 0.0005 gamma-linolenate + 0.0001 henicosanoic acid + 0.0061 lauric acid + 0.0001 lignocerate + 0.1573 linoleate + 0.0073 linolenate + 0.0001 margaric acid + 0.0001 mead acid + 0.035 myristic acid + 0.0001 nervonic acid + 0.0001 nonadecylic acid + 0.383 oleate + 0.0004 omega-3-arachidonic acid + 0.2478 palmitate + 0.0395 palmitolate + 0.0039 pentadecylic acid + 0.0001 physeteric acid + 0.0613 stearate + 0.0001 stearidonic acid + 0.0001 tricosanoic acid + 0.0001 tridecylic acid + 0.0001 ximenic acid -> NEFA blood pool out in the extracellular. MAR00016, no gene assigned. Closed in the default model.
- gamma-linolenate [extracellular] -> gamma-linolenate [cytosol]. MAR00400, encoded by SLC27A6 or FABP3 or SLC27A1 or CD36 or SLC27A3 or FABP2 or FABP1 or FABP7 or FABP5 or SLC27A4 or FABP6 or FABP4 or FABP12 or FABP9. PMID 12883891, 12856180, 11023036, 1554704, 18021224, 4553030, 793184, 8725559, 8781017, 12739169. MetaNetX MNXR101114.
- L-carnitine [endoplasmic reticulum] + oleate [cytosol] -> L-carnitine [cytosol] + oleate [endoplasmic reticulum]. Utilized Transport, no gene assigned. PMID 17466261. MetaNetX MNXR106319. Closed in the default model.
- L-carnitine [cytosol] + linolenate [endoplasmic reticulum] -> L-carnitine [endoplasmic reticulum] + linolenate [cytosol]. Utilized Transport, no gene assigned. PMID 17466261. MetaNetX MNXR106323. Closed in the default model.
- L-carnitine [endoplasmic reticulum] + stearidonic acid [cytosol] -> L-carnitine [cytosol] + stearidonic acid [endoplasmic reticulum]. Utilized Transport, no gene assigned. PMID 17466261. MetaNetX MNXR106320. Closed in the default model.
- L-carnitine [endoplasmic reticulum] + palmitolate [cytosol] <-> L-carnitine [cytosol] + palmitolate [endoplasmic reticulum]. Utilized Transport, no gene assigned. PMID 17466261. MetaNetX MNXR106324.
- dihomo-gamma-linolenate [endoplasmic reticulum] + L-carnitine [cytosol] -> dihomo-gamma-linolenate [cytosol] + L-carnitine [endoplasmic reticulum]. Utilized Transport, no gene assigned. PMID 17466261. MetaNetX MNXR106325. Closed in the default model.
- ATP [cytosol] + dihomo-gamma-linolenate [cytosol] + H2O [cytosol] -> ADP [cytosol] + dihomo-gamma-linolenate [extracellular] + H+ [cytosol] + Pi [cytosol]. MAR00407, encoded by ABCA1. PMID 16858612. MetaNetX MNXR105496.
- dihomo-gamma-linolenate [extracellular] -> dihomo-gamma-linolenate [cytosol]. MAR00404, encoded by SLC27A6 or FABP3 or SLC27A1 or CD36 or SLC27A3 or FABP2 or FABP1 or FABP7 or FABP5 or SLC27A4 or FABP6 or FABP4 or FABP12 or FABP9. PMID 12856180, 12883891, 11023036, 1554704, 18021224, 4553030, 793184, 8725559, 8781017, 12739169.
- L-carnitine [endoplasmic reticulum] + linoleate [cytosol] -> L-carnitine [cytosol] + linoleate [endoplasmic reticulum]. Utilized Transport, no gene assigned. PMID 17466261. MetaNetX MNXR106321. Closed in the default model.
- ATP [cytosol] + H2O [cytosol] + linolenate [cytosol] -> ADP [cytosol] + H+ [cytosol] + linolenate [extracellular] + Pi [cytosol]. MAR00351, encoded by ABCA1. PMID 16858612. MetaNetX MNXR105493.
- linolenate [extracellular] -> linolenate [cytosol]. MAR00348, encoded by SLC27A6 or FABP3 or SLC27A1 or CD36 or SLC27A3 or FABP2 or FABP1 or FABP7 or FABP5 or SLC27A4 or FABP6 or FABP4 or FABP12 or FABP9. PMID 12883891, 12856180, 11023036, 1554704, 18021224, 4553030, 793184, 8725559, 8781017, 12739169. MetaNetX MNXR101110.
- 2 oleate [cytosol] <-> 2 oleate [endoplasmic reticulum]. Transport of Octadecenoyl Coeznyme A into the Enterocytes, encoded by FABP1. PMID 9555061, 18511927, 9054409, 9082452, 19019918. MetaNetX MNXR102145.
- palmitate [endoplasmic reticulum] -> palmitate [cytosol]. Palmitate Er Export, no gene assigned. MetaNetX MNXR99101. Closed in the default model.
- ATP [cytosol] + H2O [cytosol] + palmitate [cytosol] -> ADP [cytosol] + H+ [cytosol] + palmitate [extracellular] + Pi [cytosol]. MAR00224, encoded by ABCA1. PMID 16858612. MetaNetX MNXR105487.
- palmitate [extracellular] -> palmitate [cytosol]. MAR00216, encoded by SLC27A6 or FABP3 or SLC27A1 or CD36 or SLC27A3 or FABP2 or FABP1 or FABP7 or FABP5 or SLC27A4 or FABP6 or FABP4 or FABP12 or FABP9. PMID 12883891, 12856180, 11023036, 1554704, 18021224, 4553030, 793184, 8725559, 8781017, 12739169. MetaNetX MNXR99101. Closed in the default model.
- ATP [cytosol] + H2O [cytosol] + palmitate [cytosol] -> ADP [cytosol] + H+ [cytosol] + palmitate [peroxisome] + Pi [cytosol]. ATP-Binding Cassette (ABC) Tcdb:3.A.1.203.3, encoded by ABCD1. PMID 18619829. MetaNetX MNXR105487. Closed in the default model.
- palmitate [peroxisome] -> palmitate [cytosol]. MAR09678, no gene assigned. Closed in the default model.
- Na+ [extracellular] + palmitate [extracellular] -> Na+ [cytosol] + palmitate [cytosol]. MAR08939 (EC 6.2.1.-), encoded by SLC27A6 or SLC27A1 or SLC27A3 or SLC27A4. MetaNetX MNXR99452. Closed in the default model.
- ATP [cytosol] + CoA [cytosol] + palmitate [extracellular] -> AMP [cytosol] + palmitoyl-CoA [cytosol] + PPi [cytosol]. Transport of Hexadecanoate, encoded by SLC27A4. PMID 10518211, 20086080, 12856180, 26635907. MetaNetX MNXR102341. Closed in the default model.
- ATP [cytosol] + H2O [cytosol] + palmitoyl-CoA [cytosol] -> ADP [cytosol] + H+ [cytosol] + palmitoyl-CoA [peroxisome] + Pi [cytosol]. MAR03011, encoded by IDH3G or PDZD4 or ABCD1 or SLC6A8 or PNCK or DUSP9 or SSR4 or SRPK3 or BCAP31 or PLXNB3 or L1CAM. PMID 18619829. Closed in the default model.
- palmitoyl-CoA [cytosol] -> palmitoyl-CoA [peroxisome]. Fatty Acid Intracellular Transport, no gene assigned. MetaNetX MNXR103046. Closed in the default model.
- 2 palmitoyl-CoA [cytosol] <-> 2 palmitoyl-CoA [endoplasmic reticulum]. Transport of Palmitoyl Coenzyme A, encoded by FABP1. PMID 9555061, 18511927, 9054409, 9082452, 19019918. MetaNetX MNXR103046.
- palmitolate [extracellular] -> palmitolate [cytosol]. MAR00225, encoded by SLC27A6 or FABP3 or SLC27A1 or CD36 or SLC27A3 or FABP2 or FABP1 or FABP7 or FABP5 or SLC27A4 or FABP6 or FABP4 or FABP12 or FABP9. PMID 12856180, 12883891, 11023036, 1554704, 18021224, 4553030, 793184, 8725559, 8781017, 12739169. MetaNetX MNXR99102. Closed in the default model.
- ATP [cytosol] + H2O [cytosol] + palmitolate [cytosol] -> ADP [cytosol] + H+ [cytosol] + palmitolate [extracellular] + Pi [cytosol]. MAR00231, encoded by ABCA1. PMID 16858612. MetaNetX MNXR105495.
- L-cysteate [cytosol] -> L-cysteate [mitochondria]. Transport of L-Cysteate, Diffusion, no gene assigned. Closed in the default model.
- prostaglandin F1alpha [cytosol] -> prostaglandin F1alpha [extracellular]. MAR06270, encoded by SLC22A10. PMID 12883891, 12856180, 11023036, 1554704, 18021224, 4553030, 793184, 8725559, 8781017, 12739169. MetaNetX MNXR106249. Closed in the default model.
- glutathionyl-leukotriene C4 [cytosol] + HCO3- [cytosol] + prostaglandin F1alpha [extracellular] -> glutathionyl-leukotriene C4 [extracellular] + HCO3- [extracellular] + prostaglandin F1alpha [cytosol]. MAR06196, encoded by SLCO1B1. PMID 14579113, 11076396. MetaNetX MNXR106187. Closed in the default model.
- HCO3- [cytosol] + prostaglandin F1alpha [extracellular] + S-glutathionyl-ethacrynic acid [cytosol] -> HCO3- [extracellular] + prostaglandin F1alpha [cytosol] + S-glutathionyl-ethacrynic acid [extracellular]. MAR06198, encoded by SLCO1B1. PMID 14579113, 11076396. MetaNetX MNXR106189. Closed in the default model.
- GSH [cytosol] + HCO3- [cytosol] + prostaglandin F1alpha [extracellular] -> GSH [extracellular] + HCO3- [extracellular] + prostaglandin F1alpha [cytosol]. MAR06235, encoded by SLCO2A1. PMID 11076394, 11076396, 14579113. MetaNetX MNXR106227. Closed in the default model.
- prostaglandin D2 [cytosol] <-> prostaglandin D2 [endoplasmic reticulum]. MAR01331, no gene assigned. Rhea 50979, 50976.
- prostaglandin B2 [cytosol] -> prostaglandin B2 [extracellular]. MAR06262, encoded by SLC22A10. PMID 12883891, 12856180, 11023036, 1554704, 18021224, 4553030, 793184, 8725559, 8781017, 12739169. MetaNetX MNXR106241. Closed in the default model.
- glutathionyl-leukotriene C4 [cytosol] + HCO3- [cytosol] + prostaglandin B2 [extracellular] -> glutathionyl-leukotriene C4 [extracellular] + HCO3- [extracellular] + prostaglandin B2 [cytosol]. MAR06172, encoded by SLCO1B1. PMID 14579113, 11076396. MetaNetX MNXR106163. Closed in the default model.
- HCO3- [cytosol] + prostaglandin B2 [extracellular] + S-glutathionyl-ethacrynic acid [cytosol] -> HCO3- [extracellular] + prostaglandin B2 [cytosol] + S-glutathionyl-ethacrynic acid [extracellular]. MAR06174, encoded by SLCO1B1. PMID 14579113, 11076396. MetaNetX MNXR106165. Closed in the default model.
- GSH [cytosol] + HCO3- [cytosol] + prostaglandin B2 [extracellular] -> GSH [extracellular] + HCO3- [extracellular] + prostaglandin B2 [cytosol]. MAR06227, encoded by SLCO2A1. PMID 11076394, 11076396, 14579113. MetaNetX MNXR106219. Closed in the default model.
- leukotriene F4 [cytosol] -> leukotriene F4 [extracellular]. MAR06256, encoded by SLC22A10. PMID 12883891, 12856180, 11023036, 1554704, 18021224, 4553030, 793184, 8725559, 8781017, 12739169. Closed in the default model.
- glutathionyl-leukotriene C4 [cytosol] + HCO3- [cytosol] + leukotriene F4 [extracellular] -> glutathionyl-leukotriene C4 [extracellular] + HCO3- [extracellular] + leukotriene F4 [cytosol]. MAR06157, encoded by SLCO1B1. PMID 14579113, 11076396. MetaNetX MNXR106148. Closed in the default model.
- HCO3- [cytosol] + leukotriene F4 [extracellular] + S-glutathionyl-ethacrynic acid [cytosol] -> HCO3- [extracellular] + leukotriene F4 [cytosol] + S-glutathionyl-ethacrynic acid [extracellular]. MAR06159, encoded by SLCO1B1. PMID 14579113, 11076396. MetaNetX MNXR106150. Closed in the default model.
- GSH [cytosol] + HCO3- [cytosol] + leukotriene F4 [extracellular] -> GSH [extracellular] + HCO3- [extracellular] + leukotriene F4 [cytosol]. MAR06223, encoded by SLCO2A1. PMID 11076394, 11076396, 14579113. MetaNetX MNXR106215. Closed in the default model.
- LTD4 [cytosol] -> LTD4 [extracellular]. MAR06251, no gene assigned. PMID 12883891, 12856180, 11023036, 1554704, 18021224, 4553030, 793184, 8725559, 8781017, 12739169. Closed in the default model.
- glutathionyl-leukotriene C4 [cytosol] + HCO3- [cytosol] + LTD4 [extracellular] -> glutathionyl-leukotriene C4 [extracellular] + HCO3- [extracellular] + LTD4 [cytosol]. MAR06139, encoded by SLCO1B1. PMID 14579113, 11076396. MetaNetX MNXR106130. Closed in the default model.